Protein export - Cereibacter sphaeroides ATCC 17029
KEGG pathway rsh03060
Organism: Cereibacter sphaeroides ATCC 17029 (Prokaryotes > Bacteria > Alphaproteobacteria > Cereibacter)
Derived from the reference map by orthology, which does not show that the pathway is active here.
Class: Genetic Information Processing > Folding, sorting and degradation

The protein export is the active transport of proteins from the cytoplasm to the exterior of the cell, or to the periplasmic compartment in Gram-negative bacteria. The sec dependent pathway is the general protein export system that transports newly synthesized proteins into or across the cell membrane. The translocation channel is formed from a conserved trimeric membrane protein complex, called the Sec61/SecY complex. The twin-arginine translocation (Tat) pathway is another protein transport system that transports folded proteins in bacteria, archaea, and chloroplasts. Many Tat systems comprise three functionally different membrane proteins, TatA, TatB, and TatC, but TatA and TatE seem to have overlapping functions, with TatA having by far the more important role.

Genes:
  Rsph17029_0381: protein translocase subunit secY/sec61 alpha [K03076]
  Rsph17029_0333: preprotein translocase, SecE subunit [K03073]
  Rsph17029_0347: protein translocase subunit secE/sec61 gamma [K03073]
  Rsph17029_2011: preprotein translocase, SecG subunit [K03075]
  Rsph17029_0444: protein-export membrane protein SecD [K03072]
  Rsph17029_0445: protein translocase subunit secF [K03074]
  Rsph17029_0443: protein translocase subunit yajC [K03210]
  Rsph17029_2725: protein translocase subunit yidC [K03217]
  Rsph17029_2831: protein translocase subunit secA [K03070; EC 7.4.2.8]
  Rsph17029_2898: protein translocase subunit secB [K03071]
  Rsph17029_2714: signal recognition particle subunit FFH/SRP54 (srp54) [K03106; EC 3.6.5.4]
  ffs (Rsph17029_R0039): SRP RNA; RNA component of signal recognition particle [K01983]
  Rsph17029_0492: signal recognition particle-docking protein FtsY [K03110]
  Rsph17029_1199: twin-arginine translocation protein, TatA/E family subunit [K03116]
  Rsph17029_3830: sec-independent translocation protein mttA/Hcf106 [K03116]
  Rsph17029_1200: twin-arginine translocation protein, TatB subunit [K03117]
  Rsph17029_1201: Sec-independent protein translocase, TatC subunit [K03118]
  Rsph17029_0307: signal peptidase I. Serine peptidase. MEROPS family S26A [K03100; EC 3.4.21.89]
  Rsph17029_2762: signal peptidase II. Aspartic peptidase. MEROPS family A08 [K03101; EC 3.4.23.36]
